trans, trans-farnesyl diphosphate biosynthesis in Streptococcus gordonii str. Challis substr. CH1
Subsystem of Generated by homology with MetaCyc database (JunGeng/Microbiota-D3), a genome-scale metabolic model of Streptococcus gordonii str. Challis substr. CH1. It holds 3 reactions and 2 genes.

1. isopentenyl-diphosphate Delta-isomerase;isopentenyl-diphosphate delta-isomerase;isopentenyl diphosphate isomerase;isopentenyl pyrophosphate isomerase;IPP isomerase, EC 5.3.3.2
   isopentenyl diphosphate <-> dimethylallyl diphosphate  (system)
   Genes: WP_125402432.1

2. geranyl pyrophosphate synthase;dimethylallyltransferase;geranylpyrophosphate synthase;geranyl diphosphate synthase;dimethylallyltranstransferase, EC 2.5.1.1
   dimethylallyl diphosphate + isopentenyl diphosphate -> geranyl diphosphate + diphosphate  (system)
   Genes: WP_012000166.1

3. farnesyl diphosphate synthase;omega,E,E-farnesyl diphosphate synthase;farnesyl pyrophosphate synthase, EC 2.5.1.10
   isopentenyl diphosphate + geranyl diphosphate -> (2E,6E)-farnesyl diphosphate + diphosphate  (system)
   Genes: WP_012000166.1